1262957.0 (lanl/friendlyNets): Synthesis and degradation of ketone bodies
Organism: Ruminococcus sp. CAG:382
3 reactions.
The model file names no subsystems; reactions are grouped by the subsystem or pathway that their identifiers have in BiGG, VMH, KEGG or MetaCyc, so a group may be only a fragment of its pathway.

1. acetyl-CoA:acetoacetyl-CoA C-acetyltransferase (thioester-hydrolysing, carboxymethyl-forming) (rxn01454_c0), EC 2.3.3.10, 4.1.3.5
   H2O + Acetyl-CoA + Acetoacetyl-CoA → HMG-CoA + CoA + H+  (cytosol)

2. succinyl-CoA:acetoacetate CoA-transferase (rxn00290_c0), EC 2.8.3.5
   Succinate + Acetoacetyl-CoA → Succinyl-CoA + Acetoacetate  (cytosol)

3. (S)-3-hydroxy-3-methylglutaryl-CoA acetoacetate-lyase (acetyl-CoA-forming) (rxn00991_c0), EC 4.1.3.4
   Acetyl-CoA + Acetoacetate → HMG-CoA  (cytosol)